# Cardiolipin Biosynthesis CL(i-12:0/i-17:0/i-24:0/i-20:0) (SMP0052997, PW053905)

Organism: Homo sapiens
Category: Disease

## Summary
Cardiolipin (CL) is an important component of the inner mitochondrial membrane where it constitutes about 20% of the total lipid composition. It is essential for the optimal function of numerous enzymes that are involved in mitochondrial energy metabolism. (Wikipedia) Cardiolipin biosynthesis occurs mainly in the mitochondria, but there also exists an alternative synthesis route for CDP-diacylglycerol that takes place in the endoplasmic reticulum. This second route may supplement this pathway. All membrane-localized enzymes are coloured dark green in the image. First, dihydroxyacetone phosphate (or glycerone phosphate) from glycolysis is used by the cytosolic enzyme glycerol-3-phosphate dehydrogenase [NAD(+)] to synthesize sn-glycerol 3-phosphate. Second, the mitochondrial outer membrane enzyme glycerol-3-phosphate acyltransferase esterifies an acyl-group to the sn-1 position of sn-glycerol 3-phosphate to form 1-acyl-sn-glycerol 3-phosphate (lysophosphatidic acid or LPA). Third, the enzyme 1-acyl-sn-glycerol-3-phosphate acyltransferase converts LPA into phosphatidic acid (PA or 1,2-diacyl-sn-glycerol 3-phosphate) by esterifying an acyl-group to the sn-2 position of the glycerol backbone. PA is then transferred to the inner mitochondrial membrane to continue cardiolipin synthesis. Fourth, magnesium-dependent phosphatidate cytidylyltransferase catalyzes the conversion of PA into CDP-diacylglycerol. Fifth, CDP-diacylglycerol--glycerol-3-phosphate 3-phosphatidyltransferase synthesizes phosphatidylglycerophosphate (PGP). Sixth, phosphatidylglycerophosphatase and protein-tyrosine phosphatase dephosphorylates PGP to form phosphatidylglycerol (PG). Last, cardiolipin synthase catalyzes the synthesis of cardiolipin by transferring a phosphatidyl group from a second CDP-diacylglycerol to PG. It requires a divalent metal cation cofactor. Newly synthesized cardiolipins undergo remodeling, a process carried out by the enzyme tafazzin. A mutated tafazzin gene disrupts this post-synthetic remodeling and causes Barth syndrome (BTHS), an X-linked human disease (PMID: 16973164). BTHS patients seem to lack acyl specificity and consequently, many potential cardiolipin species can exist (PMID: 16226238).

## Reactions
1. NADH + Dihydroxyacetone phosphate + Hydrogen Ion => NAD + Glycerol 3-phosphate; enzyme: Glycerol-3-phosphate dehydrogenase [NAD(+)], cytoplasmic (GPD1)
2. Isododecanoyl-CoA + Glycerol 3-phosphate => Coenzyme A + LPA(i-12:0/0:0); enzyme: Glycerol-3-phosphate acyltransferase 1, mitochondrial (GPAM)
3. LPA(i-12:0/0:0) + Isoheptadecanoyl-CoA => Coenzyme A + PA(i-12:0/i-17:0); enzyme: 1-acyl-sn-glycerol-3-phosphate acyltransferase epsilon (AGPAT5)
4. Cytidine triphosphate + PA(i-12:0/i-17:0) => CDP-DG(i-12:0/i-17:0) + Pyrophosphate; enzyme: Phosphatidate cytidylyltransferase 2 (CDS2); EC 2.7.7.41
5. CDP-DG(i-12:0/i-17:0) + Glycerol 3-phosphate => Cytidine monophosphate + PGP(i-12:0/i-17:0); enzyme: CDP-diacylglycerol--glycerol-3-phosphate 3-phosphatidyltransferase, mitochondrial (PGS1); EC 2.7.8.5
6. PGP(i-12:0/i-17:0) + Water => PG(i-12:0/i-17:0) + Phosphate; enzyme: Phosphatidylglycerophosphatase and protein-tyrosine phosphatase 1 (PTPMT1)
7. CDP-DG(i-24:0/i-20:0) + PG(i-12:0/i-17:0) => Cytidine monophosphate + CL(i-12:0/i-17:0/i-24:0/i-20:0); enzyme: Cardiolipin synthase (CRLS1)

## Linked pathways
Glycolysis via Dihydroxyacetone phosphate

## Proteins
Phosphatidate cytidylyltransferase 2 (CDS2, O95674); Cardiolipin synthase (CRLS1, Q9UJA2); CDP-diacylglycerol--glycerol-3-phosphate 3-phosphatidyltransferase, mitochondrial (PGS1, Q32NB8); Glycerol-3-phosphate acyltransferase 1, mitochondrial (GPAM, Q9HCL2); Glycerol-3-phosphate dehydrogenase [NAD(+)], cytoplasmic (GPD1, P21695); Phosphatidylglycerophosphatase and protein-tyrosine phosphatase 1 (PTPMT1, Q8WUK0); 1-acyl-sn-glycerol-3-phosphate acyltransferase epsilon (AGPAT5, Q9NUQ2)

## Metabolites
CDP-DG(i-12:0/i-17:0); CDP-DG(i-24:0/i-20:0); CL(i-12:0/i-17:0/i-24:0/i-20:0); Coenzyme A; Cytidine monophosphate; Cytidine triphosphate; Dihydroxyacetone phosphate; Glycerol 3-phosphate; Hydrogen Ion; Isododecanoyl-CoA; Isoheptadecanoyl-CoA; LPA(i-12:0/0:0); NAD; NADH; PA(i-12:0/i-17:0); PG(i-12:0/i-17:0); PGP(i-12:0/i-17:0); Phosphate; Pyrophosphate; Water

## References
PMID 16678169, PMID 21173190, PMID 22409430, PMID 18238778, PMID 16460752, PMID 24549054, PMID 7772607, PMID 14702039, PMID 17974005